Butanoate metabolism in Staphylococcus aureus (strain USA300 / TCH1516)
Subsystem of Path2Models BMID000000140472, a genome-scale metabolic model of Staphylococcus aureus (strain USA300 / TCH1516). It holds 14 reactions and 20 genes.
The model assigns no subsystems; reactions are grouped by the KEGG pathway of their KEGG reaction, so a group may be only a fragment of its pathway. Arrows are two-way because the pipeline did not curate directions.

1. acetyl-CoA:acetoacetyl-CoA C-acetyltransferase (thioester-hydrolysing, carboxymethyl-forming) (MNXR2982_i), EC 2.3.3.10, 4.1.3.5
   H(+) + CoA + (3S)-3-hydroxy-3-methylglutaryl-CoA(5-) <=> acetoacetyl-CoA(4-) + H2O + acetyl-CoA(4-)  (intracellular)
   Genes: USA300HOU_2540
   KEGG R01978

2. (S)-3-Hydroxybutanoyl-CoA:NAD+ oxidoreductase (MNXR2899_i), EC 1.1.1.157, 1.1.1.211, 1.1.1.35
   H(+) + NADH(2-) + acetoacetyl-CoA(4-) <=> (S)-3-hydroxybutanoyl-CoA(4-) + NAD(+)  (intracellular)
   Genes: USA300HOU_0241
   KEGG R01975

3. (S)-3-Hydroxybutanoyl-CoA:NADP+ oxidoreductase (MNXR5688_i), EC 1.1.1.157, 1.1.1.35
   H(+) + acetoacetyl-CoA(4-) + NADPH <=> (S)-3-hydroxybutanoyl-CoA(4-) + NADP(+)  (intracellular)
   Genes: USA300HOU_0241
   KEGG R01976

4. butanal:NAD+ oxidoreductase (CoA-acylating) (MNXR5687_i), EC 1.2.1.10, 1.2.1.57
   H(+) + NADH(2-) + butanoyl-CoA <=> butanal + CoA + NAD(+)  (intracellular)
   Genes: USA300HOU_0162
   KEGG R01172

5. (R,R)-Butane-2,3-diol:NAD+ oxidoreductase (MNXR5668_i), EC 1.1.1.4
   H(+) + NADH(2-) + (R)-acetoin <=> (R,R)-butane-2,3-diol + NAD(+)  (intracellular)
   Genes: USA300HOU_0138
   KEGG R02946

6. (R)-Acetoin:NAD+ oxidoreductase (MNXR9072_i), EC 1.1.1.303, 1.1.1.4, 1.1.1.5
   H(+) + NADH(2-) + butane-2,3-dione <=> (R)-acetoin + NAD(+)  (intracellular)
   Genes: USA300HOU_0138
   KEGG R02855

7. 2-Acetolactate carboxy-lyase (MNXR391_i), EC 4.1.1.5
   H(+) + 2-acetyllactate <=> CO(2) + (R)-acetoin  (intracellular)
   Genes: USA300HOU_2201
   KEGG R02947, R02948

8. pyruvate:pyruvate acetaldehydetransferase (decarboxylating) (MNXR392_i), EC 2.2.1.6, 4.1.3.18
   H(+) + 2 pyruvate <=> CO(2) + 2-acetyllactate  (intracellular)
   Genes: USA300HOU_2049 or USA300HOU_2050 or USA300HOU_2202
   KEGG R00006, R00226

9. pyruvate:ferredoxin 2-oxidoreductase (CoA-acetylating) (MNXR56605_i), EC 1.2.7.-, 1.2.7.1
   H(+) + CO(2) + reduced ferredoxin + acetyl-CoA(4-) <=> CoA + oxidized ferredoxin + pyruvate  (intracellular)
   Genes: USA300HOU_0233 or USA300HOU_1036 or USA300HOU_1037 or USA300HOU_1038 or USA300HOU_1039 or USA300HOU_1520
   KEGG R01196

10. Acetyl-CoA:formate C-acetyltransferase (MNXR4175_i), EC 1.97.1.4, 2.3.1.54
   CoA + pyruvate <=> acetyl-CoA(4-) + formate  (intracellular)
   Genes: USA300HOU_0233 or USA300HOU_1036 or USA300HOU_1037 or USA300HOU_1038 or USA300HOU_1039 or USA300HOU_1520
   KEGG R00212

11. Acetyl-CoA:acetyl-CoA C-acetyltransferase (MNXR341_i), EC 2.3.1.16, 2.3.1.9
   CoA + acetoacetyl-CoA(4-) <=> 2 acetyl-CoA(4-)  (intracellular)
   Genes: USA300HOU_0375 or USA300HOU_0569
   KEGG R00238

12. 4-aminobutyrate transaminase (pyruvate dependent) (MNXR22781_i), EC 2.6.1.-, 2.6.1.96
   4-oxobutanoate + L-alanine zwitterion <=> 4-aminobutanoate + pyruvate  (intracellular)
   Genes: USA300HOU_2596
   KEGG R10178

13. 4-aminobutanoate:2-oxoglutarate aminotransferase (MNXR30569_i), EC 2.6.1.19
   4-oxobutanoate + L-glutamate <=> 4-aminobutanoate + 2-oxoglutarate  (intracellular)
   Genes: USA300HOU_2596
   KEGG R01648

14. Succinate:ubiquinone oxidoreductase (MNXR35686_i), EC 1.3.5.1
   succinate(2-) + Ubiquinone <=> Ubiquinol + fumarate(2-)  (intracellular)
   Genes: USA300HOU_1083 or USA300HOU_1084 or USA300HOU_1085
   KEGG R02164

Genes: USA300HOU_0241, USA300HOU_0375, USA300HOU_0569, USA300HOU_2540, USA300HOU_2596, USA300HOU_2049, USA300HOU_2050, USA300HOU_2202, USA300HOU_0233, USA300HOU_1036, USA300HOU_1037, USA300HOU_1038, USA300HOU_1039, USA300HOU_1520, USA300HOU_0162, USA300HOU_2201, USA300HOU_0138, USA300HOU_1083, USA300HOU_1084, USA300HOU_1085